# Cardiolipin Biosynthesis CL(i-12:0/i-17:0/a-25:0/i-17:0)[rac] (PW474178)

Organism: Homo sapiens
Category: Metabolic

## Reactions among these elements
1. Dihydroxyacetone phosphate + NADH => Glycerol 3-phosphate + NAD; catalysed by Glycerol-3-phosphate dehydrogenase [NAD(+)], cytoplasmic (GPD1)
2. Isododecanoyl-CoA + Glycerol 3-phosphate => Coenzyme A + LysoPA(i-12:0/0:0); catalysed by Glycerol-3-phosphate acyltransferase (GPAM)
3. LysoPA(i-12:0/0:0) + Isoheptadecanoyl-CoA => PA(i-12:0/i-17:0) + Coenzyme A; catalysed by 1-Acyl-sn-glycerol-3-phosphate acyltransferase epsilon (AGPAT5)
4. Cytidine triphosphate + PA(i-12:0/i-17:0) => Pyrophosphate + CDP-DG(i-12:0/i-17:0); catalysed by Phosphatidate cytidylyltransferase 2 (CDS2)
5. CDP-DG(i-12:0/i-17:0) + Glycerol 3-phosphate => PGP(i-12:0/i-17:0) + Cytidine monophosphate; catalysed by CDP-diacylglycerol--glycerol-3-phosphate 3-phosphatidyltransferase, mitochondrial (PGS1)

## Proteins
Glycerol-3-phosphate dehydrogenase [NAD(+)], cytoplasmic (GPD1, P21695); 1-Acyl-sn-glycerol-3-phosphate acyltransferase epsilon (AGPAT5, Q9NUQ2); Phosphatidate cytidylyltransferase 2 (CDS2, O95674); CDP-diacylglycerol--glycerol-3-phosphate 3-phosphatidyltransferase, mitochondrial (PGS1, Q32NB8); Phosphatidylglycerophosphatase and protein-tyrosine phosphatase 1 (PTPMT1, Q8WUK0); Cardiolipin synthase (CRLS1, Q9UJA2); Glycerol-3-phosphate acyltransferase

## Genes in the diagram
GPAM

## Metabolites
CDP-DG(a-25:0/i-17:0); CDP-DG(i-12:0/i-17:0); Coenzyme A; Cytidine monophosphate; Cytidine triphosphate; Dihydroxyacetone phosphate; Glycerol 3-phosphate; Hydrogen Ion; Isododecanoyl-CoA; Isoheptadecanoyl-CoA; LysoPA(i-12:0/0:0); NAD; NADH; PA(i-12:0/i-17:0); PG(16:0/16:0); PGP(i-12:0/i-17:0); Phosphate; Pyrophosphate; Water

## Description
Cardiolipin (CL) is an important component of the inner mitochondrial membrane where it constitutes about 20% of the total lipid composition. It is essential for the optimal function of numerous enzymes that are involved in mitochondrial energy metabolism (Wikipedia). Cardiolipin biosynthesis occurs mainly in the mitochondria, but there also exists an alternative synthesis route for CDP-diacylglycerol that takes place in the endoplasmic reticulum. This second route may supplement this pathway. All membrane-localized enzymes are coloured dark green in the image. First, dihydroxyacetone phosphate (or glycerone phosphate) from glycolysis is used by the cytosolic enzyme glycerol-3-phosphate dehydrogenase [NAD(+)] to synthesize sn-glycerol 3-phosphate. Second, the mitochondrial outer membrane enzyme glycerol-3-phosphate acyltransferase esterifies an acyl-group to the sn-1 position of sn-glycerol 3-phosphate to form 1-acyl-sn-glycerol 3-phosphate (lysophosphatidic acid or LPA). Third, the enzyme 1-acyl-sn-glycerol-3-phosphate acyltransferase converts LPA into phosphatidic acid (PA or 1,2-diacyl-sn-glycerol 3-phosphate) by esterifying an acyl-group to the sn-2 position of the glycerol backbone. PA is then transferred to the inner mitochondrial membrane to continue cardiolipin synthesis. Fourth, magnesium-dependent phosphatidate cytidylyltransferase catalyzes the conversion of PA into CDP-diacylglycerol. Fifth, CDP-diacylglycerol--glycerol-3-phosphate 3-phosphatidyltransferase synthesizes phosphatidylglycerophosphate (PGP). Sixth, phosphatidylglycerophosphatase and protein-tyrosine phosphatase dephosphorylates PGP to form phosphatidylglycerol (PG). Last, cardiolipin synthase catalyzes the synthesis of cardiolipin by transferring a phosphatidyl group from a second CDP-diacylglycerol to PG. It requires a divalent metal cation cofactor.

## References
PMID 16678169, PMID 21173190, PMID 22409430, PMID 18238778, PMID 16460752